Pathway: Metabolic pathways - Burkholderia arboris (part 5 of 11)
KEGG pathway bari01100
Organism: Burkholderia arboris (Prokaryotes > Bacteria > Betaproteobacteria > Burkholderia)
Derived from the reference map by orthology, which does not show that the pathway is active here.

Acylglycerol degradation (module M00098, complete in this genome):
Step 1: Triacylglycerol <=> 1,2-Diacyl-sn-glycerol. Triacylglycerol + H2O <=> 1,2-Diacyl-sn-glycerol + Fatty acid (R02250, EC 3.1.1.3). Catalysed by triacylglycerol lipase: NLX30_33705.
Step 2: 1,2-Diacyl-sn-glycerol <=> 1-Acylglycerol. 1,2-Diacyl-sn-glycerol + H2O <=> 1-Acylglycerol + Fatty acid (R02687, EC 3.1.1.3). Catalysed by triacylglycerol lipase: NLX30_33705.
Step 3: 1-Acylglycerol <=> Glycerol. 1-Acylglycerol + H2O <=> Glycerol + Fatty acid (R01351, EC 3.1.1.23). Catalysed by acylglycerol lipase: NLX30_05385.

UDP-Glc biosynthesis, Glc => UDP-Glc (module M00549, complete in this genome):
Step 1: alpha-D-Glucose <=> alpha-D-Glucose 6-phosphate. ATP + alpha-D-Glucose <=> ADP + alpha-D-Glucose 6-phosphate (R01786, EC 2.7.1.2). Catalysed by glucokinase: NLX30_04755.
Step 2: alpha-D-Glucose 6-phosphate <=> D-Glucose 1-phosphate. D-Glucose 1-phosphate <=> alpha-D-Glucose 6-phosphate (R00959, EC 5.4.2.2). Catalysed by phosphomannomutase / phosphoglucomutase: NLX30_04395.
Step 3: D-Glucose 1-phosphate <=> UDP-glucose. UTP + D-Glucose 1-phosphate <=> Diphosphate + UDP-glucose (R00289, EC 2.7.7.9). Catalysed by UTP--glucose-1-phosphate uridylyltransferase: galU (NLX30_07750), galU (NLX30_33375).

Betaine biosynthesis, choline => betaine (module M00555, complete in this genome):
Step 1: Choline <=> Betaine aldehyde. Choline + Acceptor <=> Betaine aldehyde + Reduced acceptor (R01025, EC 1.1.99.1). Catalysed by choline dehydrogenase: betA (NLX30_25520).
Step 2: Betaine aldehyde <=> Betaine. Betaine aldehyde + NAD+ + H2O <=> Betaine + NADH + 2 H+ (R02565, EC 1.2.1.8). Catalysed by betaine-aldehyde dehydrogenase: NLX30_20895, betB (NLX30_25525), NLX30_34150. Alternatively: Betaine aldehyde + NADP+ + H2O <=> Betaine + NADPH + 2 H+ (R02566, EC 1.2.1.8). Catalysed by betaine-aldehyde dehydrogenase: NLX30_20895, betB, NLX30_34150.

Dissimilatory nitrate reduction, nitrate => ammonia (module M00530, complete in this genome):
Step 1: Nitrate <=> Nitrite. Nitrite + Acceptor + H2O <=> Nitrate + Reduced acceptor (R00798, EC 1.7.99.-). Catalysed by nitrate reductase / nitrite oxidoreductase, alpha subunit: NLX30_38670; nitrate reductase / nitrite oxidoreductase, beta subunit: narH (NLX30_38665); nitrate reductase gamma subunit: narI (NLX30_38655). Alternatively: Nitrate + Hydroquinone <=> Nitrite + Quinone + H2O (R09497, EC 1.7.5.1). Catalysed by nitrate reductase / nitrite oxidoreductase, alpha subunit: NLX30_38670; nitrate reductase / nitrite oxidoreductase, beta subunit: narH; nitrate reductase gamma subunit: narI.
Step 2: Nitrite <=> Ammonia. Ammonia + 3 NAD+ + 2 H2O <=> Nitrite + 3 NADH + 3 H+ (R00787, EC 1.7.1.15). Catalysed by nitrite reductase (NADH) large subunit: nirB (NLX30_29710); nitrite reductase (NADH) small subunit: nirD (NLX30_29715).

Phosphatidylcholine (PC) biosynthesis, PE => PC (module M00091, complete in this genome):
Step 1: Phosphatidylethanolamine <=> Phosphatidyl-N-methylethanolamine. S-Adenosyl-L-methionine + Phosphatidylethanolamine <=> S-Adenosyl-L-homocysteine + Phosphatidyl-N-methylethanolamine (R02056, EC 2.1.1.17). Catalysed by phosphatidylethanolamine/phosphatidyl-N-methylethanolamine N-methyltransferase: NLX30_09450, NLX30_21200.
Step 2: Phosphatidyl-N-methylethanolamine <=> Phosphatidyl-N-dimethylethanolamine. S-Adenosyl-L-methionine + Phosphatidyl-N-methylethanolamine <=> S-Adenosyl-L-homocysteine + Phosphatidyl-N-dimethylethanolamine (R03424, EC 2.1.1.71). Catalysed by phosphatidylethanolamine/phosphatidyl-N-methylethanolamine N-methyltransferase: NLX30_09450, NLX30_21200.
Step 3: Phosphatidyl-N-dimethylethanolamine <=> Phosphatidylcholine. S-Adenosyl-L-methionine + Phosphatidyl-N-dimethylethanolamine <=> S-Adenosyl-L-homocysteine + Phosphatidylcholine (R01320, EC 2.1.1.71). Catalysed by phosphatidylethanolamine/phosphatidyl-N-methylethanolamine N-methyltransferase: NLX30_09450, NLX30_21200.

Phosphatidylethanolamine (PE) biosynthesis, PA => PS => PE (module M00093, complete in this genome):
Step 1: Phosphatidate <=> CDP-diacylglycerol. CTP + Phosphatidate <=> Diphosphate + CDP-diacylglycerol (R01799, EC 2.7.7.41). Catalysed by phosphatidate cytidylyltransferase: NLX30_07415, NLX30_11745.
Step 2: CDP-diacylglycerol <=> Phosphatidylserine. CDP-diacylglycerol + L-Serine <=> CMP + Phosphatidylserine (R01800, EC 2.7.8.8). Catalysed by CDP-diacylglycerol---serine O-phosphatidyltransferase: pssA (NLX30_13255).
Step 3: Phosphatidylserine <=> Phosphatidylethanolamine. Phosphatidylserine <=> Phosphatidylethanolamine + CO2 (R02055, EC 4.1.1.65). Catalysed by phosphatidylserine decarboxylase: NLX30_13260.

Arginine biosynthesis, ornithine => arginine (module M00844, complete in this genome):
Step 1: Carbamoyl phosphate + L-Ornithine <=> L-Citrulline. Carbamoyl phosphate + L-Ornithine <=> Orthophosphate + L-Citrulline (R01398, EC 2.1.3.3). Catalysed by ornithine carbamoyltransferase: argF (NLX30_14955).
Step 2: L-Citrulline + L-Aspartate <=> N-(L-Arginino)succinate. ATP + L-Citrulline + L-Aspartate <=> AMP + Diphosphate + N-(L-Arginino)succinate (R01954, EC 6.3.4.5). Catalysed by argininosuccinate synthase: argG (NLX30_18995).
Step 3: N-(L-Arginino)succinate <=> L-Arginine + Fumarate. N-(L-Arginino)succinate <=> Fumarate + L-Arginine (R01086, EC 4.3.2.1). Catalysed by argininosuccinate lyase: argH (NLX30_14305), argH (NLX30_36520).

GDP-Man biosynthesis, Fru-6P => GDP-Man (module M01000, complete in this genome):
Step 1: D-Fructose 6-phosphate <=> D-Mannose 6-phosphate. D-Mannose 6-phosphate <=> D-Fructose 6-phosphate (R00772, EC 5.3.1.8). Catalysed by mannose-1-phosphate guanylyltransferase / mannose-6-phosphate isomerase: NLX30_03735, NLX30_18405, NLX30_31900.
Step 2: D-Mannose 6-phosphate <=> D-Mannose 1-phosphate (R01818, EC 5.4.2.8). Catalysed by phosphomannomutase / phosphoglucomutase: NLX30_04395.
Step 3: D-Mannose 1-phosphate <=> GDP-mannose. GTP + D-Mannose 1-phosphate <=> Diphosphate + GDP-mannose (R00885, EC 2.7.7.13). Catalysed by mannose-1-phosphate guanylyltransferase / mannose-6-phosphate isomerase: NLX30_03735, NLX30_18405, NLX30_31900.

GDP-6-deoxy-Tal biosynthesis, GDP-Man => GDP-6-deoxy-Tal (module M01019, complete in this genome):
Step 1: GDP-mannose <=> GDP-4-dehydro-6-deoxy-D-mannose. GDP-mannose <=> GDP-4-dehydro-6-deoxy-D-mannose + H2O (R00888, EC 4.2.1.47). Catalysed by GDPmannose 4,6-dehydratase: gmd (NLX30_03755), gmd (NLX30_33410).
Step 2: GDP-4-dehydro-6-deoxy-D-mannose <=> GDP-6-deoxy-D-talose. GDP-6-deoxy-D-talose + NAD+ <=> GDP-4-dehydro-6-deoxy-D-mannose + NADH + H+ (R03396, EC 1.1.1.135). Catalysed by GDP-6-deoxy-D-talose 4-dehydrogenase: NLX30_03770. Alternatively: GDP-6-deoxy-D-talose + NADP+ <=> GDP-4-dehydro-6-deoxy-D-mannose + NADPH + H+ (R03398, EC 1.1.1.135). Catalysed by GDP-6-deoxy-D-talose 4-dehydrogenase: NLX30_03770.

Glutathione biosynthesis, glutamate => glutathione (module M00118, complete in this genome):
Step 1: L-Glutamate <=> gamma-L-Glutamyl-L-cysteine. ATP + L-Glutamate + L-Cysteine <=> ADP + Orthophosphate + gamma-L-Glutamyl-L-cysteine (R00894, EC 6.3.2.2). Catalysed by glutamate---cysteine ligase: gshA (NLX30_16545), gshA (NLX30_18025), gshA (NLX30_22385); glutamate---cysteine ligase / carboxylate-amine ligase: NLX30_00355.
Step 2: gamma-L-Glutamyl-L-cysteine <=> Glutathione. ATP + gamma-L-Glutamyl-L-cysteine + Glycine <=> ADP + Orthophosphate + Glutathione (R00497, EC 6.3.2.3). Catalysed by glutathione synthase: gshB (NLX30_16540).

Anthranilate degradation, anthranilate => catechol (module M00637, complete in this genome):
Step 1: Anthranilate <=> Catechol. Anthranilate + Oxygen + NADH + H+ <=> Catechol + Ammonia + CO2 + NAD+ (R00823, EC 1.14.12.1). Catalysed by anthranilate 1,2-dioxygenase large subunit: NLX30_18615, NLX30_38945; anthranilate 1,2-dioxygenase small subunit: NLX30_18610, NLX30_38940; anthranilate 1,2-dioxygenase ferredoxin component: NLX30_18605; anthranilate 1,2-dioxygenase ferredoxin reductase component: NLX30_18600. Alternatively: Anthranilate + Oxygen + NADPH + H+ <=> Catechol + Ammonia + CO2 + NADP+ (R00825, EC 1.14.12.1). Catalysed by anthranilate 1,2-dioxygenase large subunit: NLX30_18615, NLX30_38945; anthranilate 1,2-dioxygenase small subunit: NLX30_18610, NLX30_38940; anthranilate 1,2-dioxygenase ferredoxin component: NLX30_18605; anthranilate 1,2-dioxygenase ferredoxin reductase component: NLX30_18600.

Proline degradation, proline => glutamate (module M00970, complete in this genome):
Step 1: L-Proline <=> (S)-1-Pyrroline-5-carboxylate. L-Proline + Quinone <=> (S)-1-Pyrroline-5-carboxylate + Hydroquinone (R01253, EC 1.5.5.2). Catalysed by RHH-type transcriptional regulator, proline utilization regulon repressor / proline dehydrogenase / delta 1-pyrroline-5-carboxylate dehydrogenase: putA (NLX30_00560).
Step 2: (S)-1-Pyrroline-5-carboxylate <=> L-Glutamate 5-semialdehyde. L-Glutamate 5-semialdehyde <=> (S)-1-Pyrroline-5-carboxylate + H2O (R03314). Non-enzymatic.
Step 3: L-Glutamate 5-semialdehyde <=> L-Glutamate. L-Glutamate 5-semialdehyde + NADP+ + H2O <=> L-Glutamate + NADPH + H+ (R13148, EC 1.2.1.88). Catalysed by RHH-type transcriptional regulator, proline utilization regulon repressor / proline dehydrogenase / delta 1-pyrroline-5-carboxylate dehydrogenase: putA.

UDP-ManNAcA biosynthesis, UDP-GlcNAc => UDP-ManNAcA (module M01014, complete in this genome):
Step 1: UDP-N-acetyl-alpha-D-glucosamine <=> UDP-N-acetyl-D-mannosamine (R00420, EC 5.1.3.14). Catalysed by UDP-N-acetylglucosamine 2-epimerase (non-hydrolysing): wecB (NLX30_06915), wecB (NLX30_21290).
Step 2: UDP-N-acetyl-D-mannosamine <=> UDP-N-acetyl-D-mannosaminouronate. UDP-N-acetyl-D-mannosamine + 2 NAD+ + H2O <=> UDP-N-acetyl-D-mannosaminouronate + 2 NADH + 2 H+ (R03317, EC 1.1.1.336). Catalysed by UDP-N-acetyl-D-mannosaminuronic acid dehydrogenase: wecC (NLX30_21285).

Catechol meta-cleavage, catechol => acetyl-CoA / 4-methylcatechol => propanoyl-CoA (module M00569, partly present):
Step 1: Catechol <=> 2-Hydroxymuconate semialdehyde. Reaction R00816. No gene is listed for this step.
Step 2: 2-Hydroxymuconate semialdehyde <=> 2-Hydroxymuconate. 2-Hydroxymuconate semialdehyde + NAD+ + H2O <=> 2-Hydroxymuconate + NADH + H+ (R02762, EC 1.2.1.85). Catalysed by aminomuconate-semialdehyde/2-hydroxymuconate-6-semialdehyde dehydrogenase: NLX30_35130.
Step 3: 2-Hydroxymuconate <=> gamma-Oxalocrotonate (R03966, EC 5.3.2.6). Catalysed by 4-oxalocrotonate tautomerase: NLX30_19545, NLX30_28295, NLX30_34055.
Step 4: gamma-Oxalocrotonate <=> 2-Hydroxy-2,4-pentadienoate. gamma-Oxalocrotonate <=> 2-Hydroxy-2,4-pentadienoate + CO2 (R02602, EC 4.1.1.77). Catalysed by 2-oxo-3-hexenedioate decarboxylase: NLX30_35150.
Step 5: 2-Hydroxy-2,4-pentadienoate <=> 4-Hydroxy-2-oxopentanoate. Reaction R02601 (NLX30_22000, mhpD, NLX30_35025, NLX30_35135, dmpE), as in step 7 of module M00545.
Step 6: 4-Hydroxy-2-oxopentanoate <=> Pyruvate + Acetaldehyde. Reaction R00750 (dmpG), as in step 8 of module M00545.
Step 7: Acetaldehyde <=> Acetyl-CoA. Reaction R00228 (NLX30_34975, NLX30_35030, NLX30_35140, NLX30_30180), as in step 9 of module M00545.
Step 8: New starting compound: 4-Methylcatechol <=> 2-Hydroxy-5-methyl-cis,cis-muconic semialdehyde. Reaction R05295. No gene is listed for this step.
Step 9: 2-Hydroxy-5-methyl-cis,cis-muconic semialdehyde <=> 2-Hydroxy-5-methyl-cis,cis-muconate. 2-Hydroxy-5-methyl-cis,cis-muconic semialdehyde + NAD+ + H2O <=> 2-Hydroxy-5-methyl-cis,cis-muconate + NADH + H+ (R05353, EC 1.2.1.85). Catalysed by aminomuconate-semialdehyde/2-hydroxymuconate-6-semialdehyde dehydrogenase: NLX30_35130.
Step 10: 2-Hydroxy-5-methyl-cis,cis-muconate <=> 2-Oxo-5-methyl-cis-muconate (R05389, EC 5.3.2.6). Catalysed by 4-oxalocrotonate tautomerase: NLX30_19545, NLX30_28295, NLX30_34055.
Step 11: 2-Oxo-5-methyl-cis-muconate <=> 2-Hydroxy-cis-hex-2,4-dienoate. 2-Oxo-5-methyl-cis-muconate <=> 2-Hydroxy-cis-hex-2,4-dienoate + CO2 (R05374, EC 4.1.1.77). Catalysed by 2-oxo-3-hexenedioate decarboxylase: NLX30_35150.
Step 12: 2-Hydroxy-cis-hex-2,4-dienoate <=> 4-Hydroxy-2-oxohexanoic acid. 2-Hydroxy-cis-hex-2,4-dienoate + H2O <=> 4-Hydroxy-2-oxohexanoic acid (R05864, EC 4.2.1.132). Catalysed by 2-oxopent-4-enoate/cis-2-oxohex-4-enoate hydratase: dmpE.
Step 13: 4-Hydroxy-2-oxohexanoic acid <=> Pyruvate + Propanal. Propanal + Pyruvate <=> 4-Hydroxy-2-oxohexanoic acid (R05298, EC 4.1.3.43). Catalysed by 4-hydroxy-2-oxovalerate/4-hydroxy-2-oxohexanoate aldolase: dmpG.
Step 14: Propanal <=> Propanoyl-CoA. Propanal + NAD+ + CoA <=> Propanoyl-CoA + NADH + H+ (R09097, EC 1.2.1.87). Catalysed by acetaldehyde/propanal dehydrogenase: NLX30_30180.

Cobalamin biosynthesis, anaerobic, uroporphyrinogen III => sirohydrochlorin => cobyrinate a,c-diamide (module M00924, partly present):
Step 1: Uroporphyrinogen III <=> Precorrin 2. 2 S-Adenosyl-L-methionine + Uroporphyrinogen III <=> 2 S-Adenosyl-L-homocysteine + Precorrin 2 (R03194, EC 2.1.1.107). Catalysed by uroporphyrin-III C-methyltransferase: cobA (NLX30_09595), cobA (NLX30_14530), cobA (NLX30_29700); uroporphyrinogen III methyltransferase / synthase: hemDX.
Step 2: Precorrin 2 <=> Sirohydrochlorin. Reaction R03947. No gene is listed for this step.
Step 3: Sirohydrochlorin <=> Cobalt-sirohydrochlorin. Sirohydrochlorin + Cobalt ion <=> Cobalt-sirohydrochlorin + 2 H+ (R05807, EC 4.99.1.3). Catalysed by sirohydrochlorin cobaltochelatase: NLX30_14525.
Step 4: Cobalt-sirohydrochlorin <=> Cobalt-factor III. Cobalt-sirohydrochlorin + S-Adenosyl-L-methionine <=> Cobalt-factor III + S-Adenosyl-L-homocysteine (R05808, EC 2.1.1.151). Catalysed by precorrin-2/cobalt-factor-2 C20-methyltransferase: NLX30_09690.
Step 5: Cobalt-factor III <=> Cobalt-precorrin 4. S-Adenosyl-L-methionine + Cobalt-factor III + Reduced acceptor <=> S-Adenosyl-L-homocysteine + Cobalt-precorrin 4 + Acceptor (R11580, EC 2.1.1.272). Catalysed by cobalt-precorrin 5A hydrolase / cobalt-factor III methyltransferase / precorrin-3B C17-methyltransferase: cobJ (NLX30_09685).
Step 6: Cobalt-precorrin 4 <=> Cobalt-precorrin 5A. Cobalt-precorrin 4 + S-Adenosyl-L-methionine <=> Cobalt-precorrin 5A + S-Adenosyl-L-homocysteine (R05810, EC 2.1.1.271). Catalysed by precorrin-4/cobalt-precorrin-4 C11-methyltransferase: cobM (NLX30_09725).
Step 7: Cobalt-precorrin 5A <=> Cobalt-precorrin 5B. Cobalt-precorrin 5A + H2O <=> Cobalt-precorrin 5B + Acetaldehyde (R07772, EC 3.7.1.12). Catalysed by cobalt-precorrin 5A hydrolase: NLX30_09590; cobalt-precorrin 5A hydrolase / cobalt-factor III methyltransferase / precorrin-3B C17-methyltransferase: cobJ.
Step 8: Cobalt-precorrin 5B <=> Cobalt-precorrin 6. Cobalt-precorrin 5B + S-Adenosyl-L-methionine <=> Cobalt-precorrin 6 + S-Adenosyl-L-homocysteine (R07773, EC 2.1.1.195). Catalysed by cobalt-precorrin-5B (C1)-methyltransferase: NLX30_09715.
Step 9: Cobalt-precorrin 6 <=> Cobalt-dihydro-precorrin 6. Cobalt-precorrin 6 + NADH + H+ <=> Cobalt-dihydro-precorrin 6 + NAD+ (R05812, EC 1.3.1.106). Catalysed by precorrin-6A/cobalt-precorrin-6A reductase: NLX30_09720.
Step 10: Cobalt-dihydro-precorrin 6 <=> Cobalt-precorrin 7. Cobalt-dihydro-precorrin 6 + S-Adenosyl-L-methionine <=> Cobalt-precorrin 7 + S-Adenosyl-L-homocysteine + CO2 (R07774, EC 2.1.1.196). Catalysed by precorrin-6B C5,15-methyltransferase / cobalt-precorrin-6B C5,C15-methyltransferase: cbiE (NLX30_09710).
Step 11: Cobalt-precorrin 7 <=> Cobalt-precorrin 8. Cobalt-precorrin 7 + S-Adenosyl-L-methionine <=> Cobalt-precorrin 8 + S-Adenosyl-L-homocysteine (R07775, EC 2.1.1.289). Catalysed by precorrin-6B C5,15-methyltransferase / cobalt-precorrin-6B C5,C15-methyltransferase: cbiE.
Step 12: Cobalt-precorrin 8 <=> Cobyrinate (R05814, EC 5.4.99.60). Catalysed by precorrin-8X/cobalt-precorrin-8 methylmutase: NLX30_09695.
Step 13: Cobyrinate <=> Cob(II)yrinate a,c diamide. Cobyrinate + 2 L-Glutamine + 2 ATP + 2 H2O <=> Cob(II)yrinate a,c diamide + 2 L-Glutamate + 2 ADP + 2 Orthophosphate (R05815, EC 6.3.5.11). Catalysed by cobyrinic acid a,c-diamide synthase: NLX30_09580.

Reductive citrate cycle (Arnon-Buchanan cycle) (module M00173, partly present):
Step 1: Acetyl-CoA <=> Pyruvate. Reaction R01196 or R10866. No gene is listed for this step.
Step 2: Pyruvate <=> Phosphoenolpyruvate. ATP + Pyruvate + H2O <=> AMP + Phosphoenolpyruvate + Orthophosphate (R00199, EC 2.7.9.2). Catalysed by pyruvate, water dikinase: ppsA (NLX30_11680).
Step 3: Phosphoenolpyruvate <=> Oxaloacetate. Orthophosphate + Oxaloacetate <=> H2O + Phosphoenolpyruvate + CO2 (R00345, EC 4.1.1.31). Catalysed by phosphoenolpyruvate carboxylase: ppc (NLX30_14290).
* Alternative to steps 2-3: Pyruvate <=> Oxaloacetate. ATP + Pyruvate + HCO3- <=> ADP + Orthophosphate + Oxaloacetate (R00344, EC 6.4.1.1). Catalysed by pyruvate carboxylase: NLX30_37230.
Step 4: Oxaloacetate <=> (S)-Malate. Reaction R00342 (NLX30_33620), as in step 10 of module M00009.
Step 5: (S)-Malate <=> Fumarate. Reaction R01082 (NLX30_12900, fumC, NLX30_37885), as in step 9 of module M00009.
Step 6: Fumarate <=> Succinate. Reaction R02164 (sdhA, NLX30_33595, sdhC, sdhD), as in step 8 of module M00009.
Step 7: Succinate <=> Succinyl-CoA. Reaction R00405 (sucD, sucC), as in step 7 of module M00009.
Step 8: Succinyl-CoA <=> 2-Oxoglutarate. Reaction R01197. No gene is listed for this step.
Step 9: 2-Oxoglutarate <=> Isocitrate. Reaction R00267 (NLX30_14795, icd), as in step 3 of module M00009.
Step 10: Isocitrate <=> cis-Aconitate. Reaction R01900 (acnA, acnB), as in step 2 of module M00009.
Step 11: cis-Aconitate <=> Citrate. Reaction R01325 (acnA, acnB), as in step 2 of module M00009.
Step 12: Citrate <=> (3S)-Citryl-CoA. Reaction R01322. No gene is listed for this step.
Step 13: (3S)-Citryl-CoA <=> Oxaloacetate + Acetyl-CoA. Reaction R00354. No gene is listed for this step.

Cobalamin biosynthesis, aerobic, uroporphyrinogen III => precorrin 2 => cobyrinate a,c-diamide (module M00925, partly present):
Step 1: Uroporphyrinogen III <=> Precorrin 2. Reaction R03194 (cobA, hemDX), as in step 1 of module M00924.
Step 2: Precorrin 2 <=> Precorrin 3A. S-Adenosyl-L-methionine + Precorrin 2 <=> S-Adenosyl-L-homocysteine + Precorrin 3A + H+ (R03948, EC 2.1.1.130). Catalysed by precorrin-2/cobalt-factor-2 C20-methyltransferase: NLX30_09690.
Step 3: Precorrin 3A <=> Precorrin 3B. Precorrin 3A + Oxygen + NADH + H+ <=> Precorrin 3B + NAD+ + H2O (R05217, EC 1.14.13.83). Catalysed by precorrin-3B synthase: cobG (NLX30_09700).
Step 4: Precorrin 3B <=> Precorrin 4. S-Adenosyl-L-methionine + Precorrin 3B <=> S-Adenosyl-L-homocysteine + Precorrin 4 (R05180, EC 2.1.1.131). Catalysed by cobalt-precorrin 5A hydrolase / cobalt-factor III methyltransferase / precorrin-3B C17-methyltransferase: cobJ.
Step 5: Precorrin 4 <=> Precorrin 5. S-Adenosyl-L-methionine + Precorrin 4 <=> S-Adenosyl-L-homocysteine + Precorrin 5 (R05181, EC 2.1.1.133). Catalysed by precorrin-4/cobalt-precorrin-4 C11-methyltransferase: cobM.
Step 6: Precorrin 5 <=> Precorrin 6X. Reaction R05219. No gene is listed for this step.
Step 7: Precorrin 6X <=> Precorrin 6Y. Precorrin 6Y + NADP+ <=> Precorrin 6X + NADPH + H+ (R05150, EC 1.3.1.54). Catalysed by precorrin-6A/cobalt-precorrin-6A reductase: NLX30_09720.
Step 8: Precorrin 6Y <=> Precorrin 8X. 2 S-Adenosyl-L-methionine + Precorrin 6Y <=> 2 S-Adenosyl-L-homocysteine + Precorrin 8X + CO2 (R05149, EC 2.1.1.132). Catalysed by precorrin-6B C5,15-methyltransferase / cobalt-precorrin-6B C5,C15-methyltransferase: cbiE.
Step 9: Precorrin 8X <=> Hydrogenobyrinate (R05177, EC 5.4.99.61). Catalysed by precorrin-8X/cobalt-precorrin-8 methylmutase: NLX30_09695.
Step 10: Hydrogenobyrinate <=> Hydrogenobyrinate a,c diamide. Hydrogenobyrinate + 2 L-Glutamine + 2 ATP + 2 H2O <=> Hydrogenobyrinate a,c diamide + 2 Orthophosphate + 2 L-Glutamate + 2 ADP (R05224, EC 6.3.5.9). Catalysed by cobyrinic acid a,c-diamide synthase: NLX30_09580.
Step 11: Hydrogenobyrinate a,c diamide <=> Cob(II)yrinate a,c diamide. Hydrogenobyrinate a,c diamide + Cobalt ion + ATP + H2O <=> Cob(II)yrinate a,c diamide + Orthophosphate + ADP + H+ (R05227, EC 6.6.1.2). Catalysed by cobaltochelatase CobN: cobN (NLX30_09610); cobaltochelatase CobS: NLX30_32785, NLX30_36265; cobaltochelatase CobT: NLX30_32780, NLX30_36260.

KDO2-lipid A biosynthesis, Raetz pathway, LpxL-LpxM type (module M00060, partly present):
Step 1: UDP-N-acetyl-alpha-D-glucosamine <=> UDP-3-O-(3-hydroxytetradecanoyl)-N-acetylglucosamine. (3R)-3-Hydroxytetradecanoyl-[acyl-carrier protein] + UDP-N-acetyl-alpha-D-glucosamine <=> Acyl-carrier protein + UDP-3-O-(3-hydroxytetradecanoyl)-N-acetylglucosamine (R04567, EC 2.3.1.129). Catalysed by UDP-N-acetylglucosamine acyltransferase: lpxA (NLX30_11710).
Step 2: UDP-3-O-(3-hydroxytetradecanoyl)-N-acetylglucosamine <=> UDP-3-O-(3-hydroxytetradecanoyl)-D-glucosamine. UDP-3-O-(3-hydroxytetradecanoyl)-N-acetylglucosamine + H2O <=> UDP-3-O-(3-hydroxytetradecanoyl)-D-glucosamine + Acetate (R04587, EC 3.5.1.108). Catalysed by UDP-3-O-[3-hydroxymyristoyl] N-acetylglucosamine deacetylase: lpxC (NLX30_02690), NLX30_03810.
Step 3: UDP-3-O-(3-hydroxytetradecanoyl)-D-glucosamine <=> UDP-2,3-bis(3-hydroxytetradecanoyl)glucosamine. UDP-3-O-(3-hydroxytetradecanoyl)-D-glucosamine + (3R)-3-Hydroxytetradecanoyl-[acyl-carrier protein] <=> UDP-2,3-bis(3-hydroxytetradecanoyl)glucosamine + Acyl-carrier protein (R04550, EC 2.3.1.191). Catalysed by UDP-3-O-[3-hydroxymyristoyl] glucosamine N-acyltransferase: lpxD (NLX30_11720).
Step 4: UDP-2,3-bis(3-hydroxytetradecanoyl)glucosamine <=> Lipid X. UDP-2,3-bis(3-hydroxytetradecanoyl)glucosamine + H2O <=> UMP + Lipid X (R04549, EC 3.6.1.54). Catalysed by UDP-2,3-diacylglucosamine hydrolase: NLX30_12140.
Step 5: UDP-2,3-bis(3-hydroxytetradecanoyl)glucosamine + Lipid X <=> Lipid A disaccharide. UDP-2,3-bis(3-hydroxytetradecanoyl)glucosamine + Lipid X <=> UDP + Lipid A disaccharide (R04606, EC 2.4.1.182). Catalysed by lipid-A-disaccharide synthase: lpxB (NLX30_11705).
Step 6: Lipid A disaccharide <=> 2,3,2'3'-Tetrakis(3-hydroxytetradecanoyl)-D-glucosaminyl-1,6-beta-D-glucosamine 1,4'-bisphosphate. ATP + Lipid A disaccharide <=> ADP + 2,3,2'3'-Tetrakis(3-hydroxytetradecanoyl)-D-glucosaminyl-1,6-beta-D-glucosamine 1,4'-bisphosphate (R04657, EC 2.7.1.130). Catalysed by tetraacyldisaccharide 4'-kinase: lpxK (NLX30_14910).
Step 7: 2,3,2'3'-Tetrakis(3-hydroxytetradecanoyl)-D-glucosaminyl-1,6-beta-D-glucosamine 1,4'-bisphosphate <=> 3-Deoxy-D-manno-octulosonyl-lipid IV(A). 2,3,2'3'-Tetrakis(3-hydroxytetradecanoyl)-D-glucosaminyl-1,6-beta-D-glucosamine 1,4'-bisphosphate + CMP-3-deoxy-D-manno-octulosonate <=> 3-Deoxy-D-manno-octulosonyl-lipid IV(A) + CMP (R04658, EC 2.4.99.12). Catalysed by 3-deoxy-D-manno-octulosonic-acid transferase: waaA (NLX30_04410).
Step 8: 3-Deoxy-D-manno-octulosonyl-lipid IV(A) <=> KDO2-lipid IVA. 3-Deoxy-D-manno-octulosonyl-lipid IV(A) + CMP-3-deoxy-D-manno-octulosonate <=> KDO2-lipid IVA + CMP (R05074, EC 2.4.99.13). Catalysed by 3-deoxy-D-manno-octulosonic-acid transferase: waaA.
Step 9: KDO2-lipid IVA <=> Lauroyl-KDO2-lipid IV(A). Dodecanoyl-[acyl-carrier protein] + KDO2-lipid IVA <=> Lauroyl-KDO2-lipid IV(A) + Acyl-carrier protein (R05146, EC 2.3.1.241). Catalysed by Kdo2-lipid IVA lauroyltransferase/acyltransferase: NLX30_17645.
Step 10: Lauroyl-KDO2-lipid IV(A) <=> KDO2-lipid A. Reaction R05075. No gene is listed for this step.

Methionine biosynthesis, aspartate => homoserine => methionine (module M00017, partly present):
Step 1: L-Aspartate <=> 4-Phospho-L-aspartate. Reaction R00480 (NLX30_12100), as in step 1 of module M00016.
Step 2: 4-Phospho-L-aspartate <=> L-Aspartate 4-semialdehyde. Reaction R02291 (asd), as in step 2 of module M00016.
Step 3: L-Aspartate 4-semialdehyde <=> L-Homoserine. Reaction R01773 (NLX30_10910), as in step 3 of module M00018. Alternatively: Reaction R01775 (NLX30_10910), as in step 3 of module M00018.
Step 4: L-Homoserine <=> O-Succinyl-L-homoserine. Succinyl-CoA + L-Homoserine <=> CoA + O-Succinyl-L-homoserine (R01777, EC 2.3.1.46). Catalysed by homoserine O-acetyltransferase/O-succinyltransferase: NLX30_17735.
Step 5: O-Succinyl-L-homoserine <=> L-Cystathionine. Reaction R03260. No gene is listed for this step.
Step 6: From the product of step 3: L-Homoserine <=> O-Phospho-L-homoserine. Reaction R01771 (NLX30_33995), as in step 4 of module M00018.
Step 7: O-Phospho-L-homoserine <=> L-Cystathionine. Reaction R13363. No gene is listed for this step.
Step 8: L-Cystathionine <=> L-Homocysteine. L-Cystathionine + H2O <=> L-Homocysteine + Ammonia + Pyruvate (R01286, EC 4.4.1.13). Catalysed by cysteine-S-conjugate beta-lyase: NLX30_10520, metC (NLX30_20655), metC (NLX30_22395), metC (NLX30_26950).
Step 9: L-Homocysteine <=> L-Methionine. 5-Methyltetrahydrofolate + L-Homocysteine <=> Tetrahydrofolate + L-Methionine (R00946, EC 2.1.1.13). Catalysed by 5-methyltetrahydrofolate--homocysteine methyltransferase: NLX30_16795, metH (NLX30_16800). Alternatively: 5-Methyltetrahydropteroyltri-L-glutamate + L-Homocysteine <=> Tetrahydropteroyltri-L-glutamate + L-Methionine (R04405, EC 2.1.1.14). Catalysed by 5-methyltetrahydropteroyltriglutamate--homocysteine methyltransferase: metE (NLX30_24715), NLX30_36290.

Photorespiration (module M00532, partly present):
Step 1: D-Ribulose 1,5-bisphosphate <=> 2-Phosphoglycolate + 3-Phospho-D-glycerate. Reaction R03140. No gene is listed for this step.
Step 2: 2-Phosphoglycolate <=> Glycolate. 2-Phosphoglycolate + H2O <=> Glycolate + Orthophosphate (R01334, EC 3.1.3.18). Catalysed by phosphoglycolate phosphatase: NLX30_02510, NLX30_05670, NLX30_26990, NLX30_27630.
Step 3: Glycolate + Oxygen <=> Glyoxylate + Hydrogen peroxide (R00475, EC 1.1.3.15). Catalysed by glycolate dehydrogenase FAD-linked subunit: NLX30_03545, glcD (NLX30_23035); glycolate dehydrogenase FAD-binding subunit: glcE (NLX30_03540), glcE (NLX30_23030); glycolate dehydrogenase iron-sulfur subunit: glcF (NLX30_03535), glcF (NLX30_23025).
Step 4: Hydrogen peroxide => Oxygen. 2 Hydrogen peroxide <=> Oxygen + 2 H2O (R00009, EC 1.11.1.6). Catalysed by catalase: NLX30_00080, NLX30_33800.
Step 5: From the product of step 3: Glyoxylate + L-Glutamate <=> 2-Oxoglutarate + Glycine. Glycine + 2-Oxoglutarate <=> Glyoxylate + L-Glutamate (R00372, EC 2.6.1.44, 2.6.1.-). Catalysed by alanine-glyoxylate transaminase / serine-glyoxylate transaminase / serine-pyruvate transaminase: NLX30_21990; 2-aminoadipate transaminase: NLX30_13705, NLX30_20290.
* Alternative to step 5: Glyoxylate <=> Glycine. L-Alanine + Glyoxylate <=> Pyruvate + Glycine (R00369, EC 2.6.1.44, 2.6.1.-). Catalysed by alanine-glyoxylate transaminase / serine-glyoxylate transaminase / serine-pyruvate transaminase: NLX30_21990; 2-aminoadipate transaminase: NLX30_13705, NLX30_20290.
Step 6: Glycine <=> L-Serine. Reaction R00945 (NLX30_03930, NLX30_20705, NLX30_25595), as in step 4 of module M00975.
Step 7: L-Serine + Glyoxylate <=> Hydroxypyruvate + Glycine (R00588, EC 2.6.1.45). Catalysed by alanine-glyoxylate transaminase / serine-glyoxylate transaminase / serine-pyruvate transaminase: NLX30_21990.
Step 8: Hydroxypyruvate <=> D-Glycerate. D-Glycerate + NAD+ <=> Hydroxypyruvate + NADH + H+ (R01388, EC 1.1.1.29, 1.1.1.81). Catalysed by glycerate dehydrogenase: NLX30_09815; glyoxylate/hydroxypyruvate/2-ketogluconate reductase: NLX30_05625, NLX30_10195; glyoxylate/hydroxypyruvate reductase: NLX30_17035. Alternatively: D-Glycerate + NADP+ <=> Hydroxypyruvate + NADPH + H+ (R01392, EC 1.1.1.79, 1.1.1.81). Catalysed by glyoxylate/hydroxypyruvate/2-ketogluconate reductase: NLX30_05625, NLX30_10195; glyoxylate/hydroxypyruvate reductase: NLX30_17035.
Step 9: D-Glycerate <=> 3-Phospho-D-glycerate. Reaction R01514. No gene is listed for this step.
Step 10: From the product of step 7: Glycine <=> Ammonia. Reaction R01221 (gcvP, lpdA, gcvT, gcvH), as in step 4 of module M00621.

C5 isoprenoid biosynthesis, non-mevalonate pathway (module M00096, partly present):
Step 1: D-Glyceraldehyde 3-phosphate + Pyruvate <=> 1-Deoxy-D-xylulose 5-phosphate. Pyruvate + D-Glyceraldehyde 3-phosphate <=> 1-Deoxy-D-xylulose 5-phosphate + CO2 (R05636, EC 2.2.1.7). Catalysed by 1-deoxy-D-xylulose-5-phosphate synthase: dxs (NLX30_33915).
Step 2: 1-Deoxy-D-xylulose 5-phosphate <=> 2-C-Methyl-D-erythritol 4-phosphate. 2-C-Methyl-D-erythritol 4-phosphate + NADP+ <=> 1-Deoxy-D-xylulose 5-phosphate + NADPH + H+ (R05688, EC 1.1.1.267). Catalysed by 1-deoxy-D-xylulose-5-phosphate reductoisomerase: NLX30_11740.
Step 3: 2-C-Methyl-D-erythritol 4-phosphate <=> 4-(Cytidine 5'-diphospho)-2-C-methyl-D-erythritol. 2-C-Methyl-D-erythritol 4-phosphate + CTP <=> 4-(Cytidine 5'-diphospho)-2-C-methyl-D-erythritol + Diphosphate (R05633, EC 2.7.7.60). Catalysed by 2-C-methyl-D-erythritol 4-phosphate cytidylyltransferase: ispD (NLX30_11380).
Step 4: 4-(Cytidine 5'-diphospho)-2-C-methyl-D-erythritol <=> 2-Phospho-4-(cytidine 5'-diphospho)-2-C-methyl-D-erythritol. 4-(Cytidine 5'-diphospho)-2-C-methyl-D-erythritol + ATP <=> 2-Phospho-4-(cytidine 5'-diphospho)-2-C-methyl-D-erythritol + ADP (R05634, EC 2.7.1.148). Catalysed by 4-diphosphocytidyl-2-C-methyl-D-erythritol kinase: ispE (NLX30_16205).
Step 5: 2-Phospho-4-(cytidine 5'-diphospho)-2-C-methyl-D-erythritol <=> 2-C-Methyl-D-erythritol 2,4-cyclodiphosphate. 2-Phospho-4-(cytidine 5'-diphospho)-2-C-methyl-D-erythritol <=> 2-C-Methyl-D-erythritol 2,4-cyclodiphosphate + CMP (R05637, EC 4.6.1.12). Catalysed by 2-C-methyl-D-erythritol 2,4-cyclodiphosphate synthase: ispF (NLX30_11375).
Step 6: 2-C-Methyl-D-erythritol 2,4-cyclodiphosphate <=> 1-Hydroxy-2-methyl-2-butenyl 4-diphosphate. 2-C-Methyl-D-erythritol 2,4-cyclodiphosphate + 2 Reduced ferredoxin <=> 1-Hydroxy-2-methyl-2-butenyl 4-diphosphate + H2O + 2 Oxidized ferredoxin (R08689, EC 1.17.7.1). Catalysed by (E)-4-hydroxy-3-methylbut-2-enyl-diphosphate synthase: ispG (NLX30_10695). Alternatively: 1-Hydroxy-2-methyl-2-butenyl 4-diphosphate + H2O + Oxidized flavodoxin <=> 2-C-Methyl-D-erythritol 2,4-cyclodiphosphate + Reduced flavodoxin (R10859, EC 1.17.7.3). Catalysed by (E)-4-hydroxy-3-methylbut-2-enyl-diphosphate synthase: ispG.
